Transport, extracellular in an organism or community that the file does not name
Subsystem of PS_utrecht_gapfilled_RCH2-sucrose (NJPBioInfoProjects/bf768_final_project_psimiae_database), a genome-scale metabolic model of an organism or community that the file does not name. It holds 20 reactions and 13 genes.
The model file names no subsystems; reactions are grouped by the subsystem or pathway that their identifiers have in BiGG, VMH, KEGG or MetaCyc, so a group may be only a fragment of its pathway.

1. L-lactate reversible transport via proton symport
   H+ [extracellular space] + L-Lactate [extracellular space] ⇌ H+ [cytosol] + L-Lactate [cytosol]
   Genes: PS417_24105

2. Proton sodium antiport
   H+ [cytosol] + Na+ [extracellular space] ⇌ H+ [extracellular space] + Na+ [cytosol]
   Genes: PS417_10285 and PS417_26485 and PS417_13540 and PS417_06190 and PS417_08640

3. acetate reversible transport via proton symport, EC 2.A.1.13.-
   Acetate [cytosol] + H+ [cytosol] → Acetate [extracellular space] + H+ [extracellular space]

4. calcium transport in/out via proton antiporter, EC 2.A.19.-.-
   Ca2+ [cytosol] + H+ [extracellular space] ⇌ Ca2+ [extracellular space] + H+ [cytosol]
   Genes: PS417_03210

5. Ammonia transport via diffusion
   NH3 [extracellular space] ⇌ NH3 [cytosol]
   Genes: PS417_08635

6. Transport of citrate, extracellular, EC 2.A.1.6.-
   H+ [extracellular space] + Citrate [extracellular space] ⇌ H+ [cytosol] + Citrate [cytosol]
   Genes: (PS417_19370 and PS417_00520) or PS417_07230

7. Transport of a-ketoglutarate, extracellular, EC 2.A.1.6.-
   2-Oxoglutarate [extracellular space] + H+ [extracellular space] ⇌ 2-Oxoglutarate [cytosol] + H+ [cytosol]
   Genes: PS417_06725

8. Uracil permease, EC 2.A.40.-.-
   H+ [extracellular space] + Uracil [extracellular space] ⇌ H+ [cytosol] + Uracil [cytosol]
   Genes: PS417_08045

9. Methanol diffusion
   Methanol [extracellular space] ⇌ Methanol [cytosol]

10. S-adenosylmethionine permease SAM3
   S-Adenosyl-L-methionine [extracellular space] + H+ [extracellular space] ⇌ H+ [cytosol] + S-Adenosyl-L-methionine [cytosol]

11. L-alanine transport in via proton symport
   H+ [extracellular space] + L-Alanine [extracellular space] ⇌ L-Alanine [cytosol] + H+ [cytosol]

12. Transport of putrescine, extracellular
   H+ [extracellular space] + Putrescine [extracellular space] ⇌ H+ [cytosol] + Putrescine [cytosol]

13. spermidine transport in via proton antiport
   Spermidine [cytosol] + H+ [extracellular space] ⇌ Spermidine [extracellular space] + H+ [cytosol]

14. Biotin uptake
   H+ [extracellular space] + BIOT [extracellular space] ⇌ H+ [cytosol] + BIOT [cytosol]

15. Nicotinate transport (Plasma membrane)
   Niacin [extracellular space] ⇌ Niacin [cytosol]

16. Thiamine transporter
   H+ [extracellular space] + Thiamin [extracellular space] ⇌ H+ [cytosol] + Thiamin [cytosol]

17. ARGt2
   L-Arginine [extracellular space] + H+ [extracellular space] ⇌ L-Arginine [cytosol] + H+ [cytosol]

18. L-cysteine reversible transport via proton symport
   L-Cysteine [extracellular space] + H+ [extracellular space] ⇌ H+ [cytosol] + L-Cysteine [cytosol]

19. Pantothenate reversible transport via proton symport
   H+ [extracellular space] + PAN [extracellular space] ⇌ H+ [cytosol] + PAN [cytosol]

20. L-methionine reversible transport via proton symport
   L-Methionine [extracellular space] + H+ [extracellular space] ⇌ L-Methionine [cytosol] + H+ [cytosol]

Genes: PS417_24105, PS417_10285, PS417_26485, PS417_13540, PS417_06190, PS417_08640, PS417_03210, PS417_08635, PS417_19370, PS417_00520, PS417_07230, PS417_06725, PS417_08045